Gut microbiome atlas model msp_0431: Fructose and mannose metabolism
Organism: [Eubacterium] sp. CAG:274 (metagenomic species pangenome msp_0431)
8 reactions.
The model file names no subsystems; reactions are grouped by the subsystem or pathway that their identifiers have in BiGG, VMH, KEGG or MetaCyc, so a group may be only a fragment of its pathway.

- NADPH + D-Glucose + H+ -> NADP + Sorbitol in the cytosol. alpha-D-Glucose:NADP+ 1-oxidoreductase (EC 1.1.1.21), no gene assigned.
- NAD + Sorbitol <-> NADH + H+ + D-Fructose in the cytosol. D-Glucitol:NAD+ 2-oxidoreductase (EC 1.1.1.14, 1.1.1.15), no gene assigned.
- ATP + D-fructose-1-phosphate -> ADP + D-fructose-1,6-bisphosphate in the cytosol. ATP:D-fructose-1-phosphate 6-phosphotransferase (EC 2.7.1.56), no gene assigned.
- D-fructose-1-phosphate -> Glycerone-phosphate + D-Glyceraldehyde in the cytosol. D-Fructose 1-phosphate D-glyceraldehyde-3-phosphate-lyase (EC 4.1.2.13), no gene assigned.
- H+ + D-Mannose + Protein N-pros-phosphohistidine -> D-mannose-6-phosphate + Protein histidine in the cytosol. Protein-N(pai)-phosphohistidine:sugar N(pai)-phosphotransferase (EC 2.7.1.69), no gene assigned.
- D-mannose-6-phosphate <-> D-Mannose1-phosphate in the cytosol. D-Mannose 6-phosphate 1,6-phosphomutase (EC 5.4.2.8), no gene assigned.
- GTP + D-Mannose1-phosphate <-> PPi + GDP-mannose in the cytosol. GTP:alpha-D-mannose-1-phosphate guanylyltransferase (EC 2.7.7.13), no gene assigned.
- GDP-mannose -> H2O + GDP-4-dehydro-D-rhamnose in the cytosol. GDPmannose 4,6-hydro-lyase (EC 4.2.1.47), no gene assigned.